SwH2_transposed_filled_constrained (YahyaFarooqi/AntiGEM): Fatty Acid Degradation
Organism: Bacillus subtilis subsp. subtilis str. 168
5 reactions and 9 genes.
The model file names no subsystems; reactions are grouped by the subsystem or pathway that their identifiers have in BiGG, VMH, KEGG or MetaCyc, so a group may be only a fragment of its pathway.

reaction | equation | compartment | EC | gene rule | PMID
Acyl-CoA dehydrogenase (hexanoyl-CoA) | H+ + Trans-Hex-2-enoyl-CoA + NADH <=> Hexanoyl-CoA (n-C6:0CoA) + NAD+ | cytosol | 1.3.1.44 | acdA [BSU37170] or mmgC [BSU24150] | -
Acyl-CoA dehydrogenase (butanoyl-CoA) | Crotonoyl-CoA + H+ + NADH <=> Butanoyl-CoA + NAD+ | cytosol | 1.3.1.44, 1.3.99.2, 1.3.1.9 | fadE [BSU32820] or mmgC [BSU24150] or acdA [BSU37170] or ldeJ [BSU18260] or ydbM [BSU04520] | -
Acyl-CoA dehydrogenase (octanoyl-CoA) | NAD+ + Octanoyl-CoA (n-C8:0CoA) <=> H+ + NADH + Trans-Oct-2-enoyl-CoA | cytosol | 1.3.99.3 | mmgC [BSU24150] or acdA [BSU37170] | -
Acyl-CoA dehydrogenase (tetradecanoyl-CoA) | NAD+ + Tetradecanoyl-CoA (n-C14:0CoA) <=> H+ + NADH + Trans-Tetradec-2-enoyl-CoA | cytosol | 1.3.99.3 | acdA [BSU37170] or mmgC [BSU24150] | -
Fatty acid  CoA ligase  octadecanoate | ATP + CoA + Octadecanoate (n-C18:0) <=> AMP + Diphosphate + Stearyl CoA n C180CoA | cytosol | 6.2.1.3 | lcfB [BSU10270] or yhfT [BSU10360] or ldeI [BSU18250] or lcfA [BSU28560] | -